One subsystem of iCre1355_auto (FarukEfe/McMasterU-iGEM-2025-Modelling), a genome-scale metabolic model of Chlamydomonas reinhardtii: 11 reactions and 20 genes.

- Acetate + ATP + CoA -> Acetyl-CoA + AMP + Diphosphate in the cytosol. acetyl-CoA synthetase (EC 6.2.1.1), encoded by Cre01.g071662.t1.1.
- CoA + 2 Oxidized ferredoxin + Pyruvate + 3 H+ -> Acetyl-CoA + CO2 + 2 Reduced ferredoxin in the chloroplast. pyruvate synthase (EC 1.2.7.1, 1.2.7.11), encoded by (Cre02.g095137.t1.1 or Cre02.g095137.t2.1) and (Cre16.g658400.t1.2 or Cre17.g700950.t1.2 or Cre03.g183850.t1.2 or Cre06.g306350.t1.2 or Cre07.g334800.t1.2 or Cre07.g334800.t2.1).
- H+ + NADH + Oxaloacetate <-> L-Malate + NAD+ in the flagellum. malate dehydrogenase, flagellar (EC 1.1.1.299, 1.1.1.37), encoded by Cre12.g483950.t1.2.
- H+ + NADH + Oxaloacetate <-> L-Malate + NAD+ in the chloroplast. malate dehydrogenase, chloroplast (EC 1.1.1.299, 1.1.1.37), encoded by Cre03.g194850.t1.2 or Cre09.g410700.t1.2.
- H+ + NADH + Oxaloacetate <-> L-Malate + NAD+ in the mitochondria. malate dehydrogenase, mitochondrial (EC 1.1.1.299, 1.1.1.37), encoded by Cre02.g145800.t1.2.
- Fumarate + H2O <-> L-Malate in the mitochondria. fumarate hydratase (EC 4.2.1.2), encoded by Cre01.g020223.t1.1 or Cre06.g254400.t1.1.
- H+ + NADH + Oxaloacetate <-> L-Malate + NAD+ in the glyoxysome. malate dehydrogenase (NAD), encoded by Cre10.g423250.t1.2.
- Citrate <-> Isocitrate in the mitochondria. Aconitate hydratase, mitochondrial (EC 4.2.1.3), encoded by Cre01.g042750.t1.2.
- Isocitrate + NADP+ <-> 2-Oxoglutarate + CO2 + NADPH in the cytosol. isocitrate dehydrogenase (NADP), encoded by Cre04.g214500.t1.1.
- Isocitrate + NADP+ <-> 2-Oxoglutarate + CO2 + NADPH in the chloroplast. Isocitrate dehydrogenase (NADP+), reversible (EC 1.1.1.42), no gene assigned.
- ATP + CoA + Succinate + H+ <-> ADP + Phosphate + Succinyl-CoA in the mitochondria. succinyl-CoA ligase (ADP-forming) (EC 6.2.1.5), encoded by Cre17.g703700.t1.1 and Cre03.g193850.t1.2.

Genes: Cre01.g071662.t1.1, Cre02.g095137.t1.1, Cre02.g095137.t2.1, Cre16.g658400.t1.2, Cre17.g700950.t1.2, Cre03.g183850.t1.2, Cre06.g306350.t1.2, Cre07.g334800.t1.2, Cre07.g334800.t2.1, Cre12.g483950.t1.2, Cre03.g194850.t1.2, Cre09.g410700.t1.2, Cre02.g145800.t1.2, Cre10.g423250.t1.2, Cre01.g042750.t1.2, Cre01.g020223.t1.1, Cre06.g254400.t1.1, Cre04.g214500.t1.1, Cre17.g703700.t1.1, Cre03.g193850.t1.2

Subsystem: CO2 fixation